Pentose and glucuronate interconversions in Streptomyces venezuelae (strain ATCC 10712 / CBS 650.69 / DSM 40230 / JCM 4526 / NBRC 13096 / PD 04745)
Subsystem of Path2Models BMID000000142204, a genome-scale metabolic model of Streptomyces venezuelae (strain ATCC 10712 / CBS 650.69 / DSM 40230 / JCM 4526 / NBRC 13096 / PD 04745). It holds 12 reactions and 13 genes.
The model assigns no subsystems; reactions are grouped by the KEGG pathway of their KEGG reaction, so a group may be only a fragment of its pathway. Arrows are two-way because the pipeline did not curate directions.

- D-xylulose 5-phosphate(2-) <=> D-ribulose 5-phosphate(2-) in the intracellular. D-Ribulose-5-phosphate 3-epimerase (EC 5.1.3.1), encoded by SVEN_1061.
- H(+) + D-ribulose 5-phosphate(2-) + ADP <=> ATP + D-Ribulose in the intracellular. ATP:D-ribulose 5-phosphotransferase (EC 2.7.1.16, 2.7.1.47), encoded by SVEN_6728.
- L-arabinopyranose <=> L-Ribulose in the intracellular. L-Arabinose aldose-ketose-isomerase (EC 5.3.1.4), encoded by SVEN_6729.
- H(+) + ADP + L-ribulose 5-phosphate(2-) <=> L-Ribulose + ATP in the intracellular. ATP:L-ribulose 5-phosphotransferase (EC 2.7.1.16), encoded by SVEN_6728.
- D-xylulose 5-phosphate(2-) <=> L-ribulose 5-phosphate(2-) in the intracellular. L-ribulose-5-phosphate 4-epimerase (EC 5.1.3.4), encoded by SVEN_6730.
- H(+) + D-xylulose 5-phosphate(2-) + ADP <=> ATP + D-Xylulose in the intracellular. ATP:D-xylulose 5-phosphotransferase (EC 2.7.1.17), encoded by SVEN_2251 or SVEN_6659.
- D-xylose <=> D-Xylulose in the intracellular. D-xylose aldose-ketose-isomerase (EC 5.3.1.5), encoded by SVEN_6658.
- H(+) + diphosphate(3-) + UDP-D-glucose(2-) <=> H(+) + UTP (3-) + alpha-D-glucose 1-phosphate(2-) in the intracellular. UTP:alpha-D-glucose-1-phosphate uridylyltransferase (EC 2.7.7.9), encoded by SVEN_3027.
- H2O + UDP-D-glucose(2-) + 2 NAD(+) <=> 3 H(+) + 2 NADH(2-) + UDP-alpha-D-glucuronate(3-) in the intracellular. UDP-glucose:NAD+ 6-oxidoreductase (EC 1.1.1.22), encoded by SVEN_2793.
- H2O + a pectin <=> methanol + Pectate in the intracellular. Pectin pectylhydrolase (EC 3.1.1.11), encoded by SVEN_0185 or SVEN_6617.
- 4-(4-deoxy-alpha-D-gluc-4-enuronosyl)-D-galacturonate + Pectate <=> Pectate in the intracellular. (1->4)-alpha-D-galacturonan reducing-end-disaccharide-lyase (EC 4.2.2.2, 4.2.2.9), encoded by SVEN_6618.
- ATP + L-Xylulose <=> ADP + L-Xylulose 1-phosphate in the intracellular. ATP:L-xylulose 1-phosphotransferase (EC 2.7.1.5), encoded by SVEN_6652.